Organism: Homo sapiens
Category: Metabolite Pathway / Metabolic

Description:
A triglyceride (TG, triacylglycerol, TAG, or triacylglyceride) is an ester derived from glycerol and three fatty acids. Triglycerides are the main constituents of body fat in humans and other animals, as well as vegetable fat. They are also present in the blood to enable the bidirectional transference of adipose fat and blood glucose from the liver, and are a major component of human skin oils. (Wikipedia) De novo biosynthesis of triglycerides is also known as the phosphatidic acid pathway, and it is mainly associated with the liver and adipose tissue. All membrane-localized enzymes are coloured dark green in the image. First, dihydroxyacetone phosphate (or glycerone phosphate) from glycolysis is used by the cytosolic enzyme glycerol-3-phosphate dehydrogenase [NAD(+)] to synthesize sn-glycerol 3-phosphate. Second, the mitochondrial outer membrane enzyme glycerol-3-phosphate acyltransferase esterifies an acyl-group to the sn-1 position of sn-glycerol 3-phosphate to form 1-acyl-sn-glycerol 3-phosphate (lysophosphatidic acid or LPA). The next three steps are localized to the endoplasmic reticulum membrane. The enzyme 1-acyl-sn-glycerol-3-phosphate acyltransferase converts LPA into phosphatidic acid (1,2-diacyl-sn-glycerol 3-phosphate) by esterifying an acyl-group to the sn-2 position of the glycerol backbone. Next, magnesium-dependent phosphatidate phosphatase catalyzes the conversion of phosphatidic acid into diacylglycerol. Last, the enzyme diacylglycerol O-acyltransferase synthesizes triacylglycerol from diacylglycerol and a fatty acyl-CoA.

Proteins:
Glycerol-3-phosphate acyltransferase 1, mitochondrial (GPAM, Q9HCL2); Glycerol-3-phosphate dehydrogenase [NAD(+)], cytoplasmic (GPD1, P21695); 1-acyl-sn-glycerol-3-phosphate acyltransferase alpha (AGPAT1, Q99943); Diacylglycerol O-acyltransferase 1 (DGAT1, O75907); Phosphatidate phosphatase LPIN1 (LPIN1, Q14693)

Metabolites:
Coenzyme A; DG(21:0/i-13:0/0:0); Dihydroxyacetone phosphate; Glycerol 3-phosphate; Heneicosanoyl-CoA; Hydrogen Ion; Isotridecanoyl-CoA; LPA(21:0/0:0); NAD; NADH; PA(21:0/i-13:0); Pentadecanoyl-CoA; Phosphate; TG(21:0/i-13:0/15:0); Water

Steps:
1. NADH + Dihydroxyacetone phosphate + Hydrogen Ion => NAD + Glycerol 3-phosphate; catalyst: Glycerol-3-phosphate dehydrogenase [NAD(+)], cytoplasmic (GPD1)
2. Heneicosanoyl-CoA + Glycerol 3-phosphate => Coenzyme A + LPA(21:0/0:0); catalyst: Glycerol-3-phosphate acyltransferase 1, mitochondrial (GPAM)
3. LPA(21:0/0:0) + Isotridecanoyl-CoA => Coenzyme A + PA(21:0/i-13:0); catalyst: 1-acyl-sn-glycerol-3-phosphate acyltransferase alpha (AGPAT1)
4. PA(21:0/i-13:0) + Water => Phosphate + DG(21:0/i-13:0/0:0); catalyst: Phosphatidate phosphatase LPIN1 (LPIN1)
5. Pentadecanoyl-CoA + DG(21:0/i-13:0/0:0) => Coenzyme A + TG(21:0/i-13:0/15:0); catalyst: Diacylglycerol O-acyltransferase 1 (DGAT1)

Linked pathways:
Glycolysis via Dihydroxyacetone phosphate

References:
PMID 18238778, PMID 21873652, PMID 16214399, PMID 8944226, PMID 24549054, PMID 7772607, PMID 14702039, PMID 17974005

Pathway: De Novo Triacylglycerol Biosynthesis TG(21:0/i-13:0/15:0) (SMP0035696, PW036598)